Cardiolipin Biosynthesis CL(14:1(11Z)/15:0/15:0/22:0) (PW009694)

Organism: Saccharomyces cerevisiae S288C
Source: YMDB

Proteins
Probable 1-acyl-sn-glycerol-3-phosphate acyltransferase (SLC1, YDL052C, P33333); Glycerol-3-phosphate O-acyltransferase 1 (GPT1, YBL011W, P32784); Glycerol-3-phosphate O-acyltransferase 2 (GPT2, YKR067W, P36148); Lysophospholipid acyltransferase (ALE1, YOR175C, Q08548); CDP-diacylglycerol--glycerol-3-phosphate 3-phosphatidyltransferase (PGS1, YCL004W, P25578); Phosphatidate cytidylyltransferase (CDS1, YBR029C, P38221); Cardiolipin synthase (CRD1, YDL142C, Q07560); Lipase 5 (TGL5, YOR081C, Q12043); Lipase 4 (TGL4, YKR089C, P36165); Phosphatidylglycerophosphatase GEP4, mitochondrial (GEP4, YHR100C, P38812); Taz1p (N1NWI7); Cld1p (N1P9W4); Mitochondrial distribution and morphology protein 35 (MDM35, YKL053C-A, O60200); Mitochondrial distribution and morphology protein 10 (MDM10, YAL010C, P18409); Maintenance of mitochondrial morphology protein 1 (MMM1, YLL006W, P41800); Mitochondrial distribution and morphology protein 34 (MDM34, YGL219C, P53083); Phosphatidate cytidylyltransferase, mitochondrial (TAM41, YGR046W, P53230); Protein UPS1, mitochondrial (UPS1, YLR193C, Q05776); Lysophosphatidic acid:oleoyl-CoA acyltransferase 1 (LOA1, YPR139C, Q06508); Mitochondrial distribution and morphology protein 12 (MDM12, YOL009C, Q92328)

Metabolites
Coenzyme A; Glycerol 3-phosphate; Pyrophosphate; LPA(16:0/0:0); Cytidine triphosphate; Palmityl-CoA; Dihydroxyacetone phosphate; Cytidine monophosphate; NADPH; NADP; hexadec-2-enoyl-CoA; palmitoyl-CoA; hydron; water; phosphate; PA(16:0/16:1(9Z)); CL(14:1(11Z)/15:0/15:0/22:0); 1-MLCL(0:0/15:0/15:0/22:0); 2-MLCL(15:0/15:0/22:0/0:0); CDP-DG(14:1(11Z)/15:0); CDP-DG(15:0/22:0); PA(14:1(11Z)/15:0); PGP(16:0/16:0); PG(16:0/16:0); Glycerone phosphate

Reactions of these enzymes among the pathway's metabolites
1. PA(14:1(11Z)/15:0) + Hydrogen Ion + Cytidine triphosphate => Pyrophosphate + CDP-DG(14:1(11Z)/15:0); enzyme: Phosphatidate cytidylyltransferase (CDS1), Phosphatidate cytidylyltransferase, mitochondrial (TAM41)
2. CDP-DG(14:1(11Z)/15:0) + Glycerol 3-phosphate => PGP(16:0/16:0) + Hydrogen Ion + Cytidine monophosphate; enzyme: CDP-diacylglycerol--glycerol-3-phosphate 3-phosphatidyltransferase (PGS1)
3. PGP(16:0/16:0) + water => phosphate + PG(16:0/16:0); enzyme: Phosphatidylglycerophosphatase GEP4, mitochondrial (GEP4)
4. PG(16:0/16:0) + CDP-DG(15:0/22:0) => Cytidine monophosphate + Hydrogen Ion + CL(14:1(11Z)/15:0/15:0/22:0); enzyme: Cardiolipin synthase (CRD1)
5. CL(14:1(11Z)/15:0/15:0/22:0) => 1-MLCL(0:0/15:0/15:0/22:0); enzyme: Cld1p (N1P9W4)
6. 2-MLCL(15:0/15:0/22:0/0:0) => CL(14:1(11Z)/15:0/15:0/22:0); enzyme: Taz1p (N1NWI7)